One subsystem of Borkfalkia_sp904373255_corn_gapFilled_adapted (ParkinsonLab/Chicken_microbiome), a genome-scale metabolic model of an organism or community that the file does not name: 3 reactions and 1 gene.

1. O-acetyl-L-homoserine:methanethiol 3-amino-3-carboxypropyltransferase, EC 2.5.1.49
   MTTL + O-Acetyl-L-homoserine => H+ + Acetate + L-Methionine  (cytosol)
   Genes: k141_54_3440_4648
   KEGG R00651; MetaNetX MNXR95634

2. O-acetyl-L-homoserine:hydrogen sulfide S-(3-amino-3-carboxypropyl)transferase, EC 2.5.1.49
   O-Acetyl-L-homoserine + H2S => Acetate + Homocysteine  (cytosol)
   Genes: k141_54_3440_4648
   KEGG R01287; MetaNetX MNXR95631

3. O3-acetyl-L-serine:thiosulfate 2-amino-2-carboxyethyltransferase (reducing, L-cysteine-forming), EC 2.5.1.49
   H2S2O3 + O-Acetyl-L-serine + trdrd => H+ + Acetate + L-Cysteine + Sulfite + trdox  (cytosol)
   Genes: k141_54_3440_4648
   KEGG R04859; MetaNetX MNXR95636

Subsystem: L-homocysteine biosynthesis